Pathway: Nucleotide metabolism - Salinimonas marina
KEGG pathway smaa01232
Organism: Salinimonas marina (Prokaryotes > Bacteria > other Gammaproteobacteria > Salinimonas)
Derived from the reference map by orthology, which does not show that the pathway is active here.
Only part of this genome's gene assignments is listed here.
Class: Pathway map

Deoxyribonucleotide biosynthesis, ADP/GDP/CDP/UDP => dATP/dGTP/dCTP/dUTP (module M00053, complete in this genome):
1. ADP => dADP. dADP + Thioredoxin disulfide + H2O <=> Thioredoxin + ADP (R02017, EC 1.17.4.1). Catalysed by ribonucleoside-diphosphate reductase alpha chain: nrdA (IT774_07215); ribonucleoside-diphosphate reductase beta chain: nrdB (IT774_07210).
2. dADP <=> dATP. ATP + dADP <=> ADP + dATP (R01137, EC 2.7.4.6). Catalysed by nucleoside-diphosphate kinase: ndk (IT774_04585).
3. New starting compound: GDP => dGDP. dGDP + Thioredoxin disulfide + H2O <=> GDP + Thioredoxin (R02019, EC 1.17.4.1). Catalysed by ribonucleoside-diphosphate reductase alpha chain: nrdA; ribonucleoside-diphosphate reductase beta chain: nrdB.
4. dGDP <=> dGTP. ATP + dGDP <=> ADP + dGTP (R01857, EC 2.7.4.6). Catalysed by nucleoside-diphosphate kinase: ndk.
5. New starting compound: CDP => dCDP. dCDP + Thioredoxin disulfide + H2O <=> Thioredoxin + CDP (R02024, EC 1.17.4.1). Catalysed by ribonucleoside-diphosphate reductase alpha chain: nrdA; ribonucleoside-diphosphate reductase beta chain: nrdB.
6. dCDP <=> dCTP. ATP + dCDP <=> ADP + dCTP (R02326, EC 2.7.4.6). Catalysed by nucleoside-diphosphate kinase: ndk.
7. New starting compound: UDP <=> dUDP. dUDP + Thioredoxin disulfide + H2O <=> Thioredoxin + UDP (R02018, EC 1.17.4.1). Catalysed by ribonucleoside-diphosphate reductase alpha chain: nrdA; ribonucleoside-diphosphate reductase beta chain: nrdB.
8. dUDP <=> dUTP. ATP + dUDP <=> ADP + dUTP (R02331, EC 2.7.4.6). Catalysed by nucleoside-diphosphate kinase: ndk.

Pyrimidine deoxyribonucleotide biosynthesis, UDP => dTTP (module M00938, complete in this genome):
1. UDP <=> dUDP. Reaction R02018 (nrdA, nrdB), as in step 7 of module M00053.
2. dUDP <=> dUTP. Reaction R02331 (ndk), as in step 8 of module M00053.
3. dUTP => dUMP. dUTP + H2O <=> dUMP + Diphosphate (R02100, EC 3.6.1.23). Catalysed by dUTP diphosphatase: dut (IT774_07550).
4. dUMP => dTMP. dUMP + 5,10-Methylenetetrahydrofolate <=> Dihydrofolate + dTMP (R02101, EC 2.1.1.45). Catalysed by thymidylate synthase: IT774_14560. Alternatively: 5,10-Methylenetetrahydrofolate + dUMP + NADPH + H+ <=> Tetrahydrofolate + dTMP + NADP+ (R06613, EC 2.1.1.148). Catalysed by thymidylate synthase (FAD): IT774_07455.
5. dTMP => dTDP. ATP + dTMP <=> ADP + dTDP (R02094, EC 2.7.4.9). Catalysed by dTMP kinase: IT774_09340.
6. dTDP <=> dTTP. ATP + dTDP <=> ADP + dTTP (R02093, EC 2.7.4.6). Catalysed by nucleoside-diphosphate kinase: ndk.

Guanine ribonucleotide biosynthesis, IMP => GDP,GTP (module M00050, complete in this genome):
1. IMP => Xanthosine 5'-phosphate. IMP + NAD+ + H2O <=> Xanthosine 5'-phosphate + NADH + H+ (R01130, EC 1.1.1.205). Catalysed by IMP dehydrogenase: guaB (IT774_04635).
2. Xanthosine 5'-phosphate => GMP. ATP + Xanthosine 5'-phosphate + Ammonia <=> AMP + Diphosphate + GMP (R01230, EC 6.3.5.2). Catalysed by GMP synthase (glutamine-hydrolysing): guaA (IT774_04640). Alternatively: ATP + Xanthosine 5'-phosphate + L-Glutamine + H2O <=> AMP + Diphosphate + GMP + L-Glutamate (R01231, EC 6.3.5.2). Catalysed by GMP synthase (glutamine-hydrolysing): guaA.
3. GMP <=> GDP. ATP + GMP <=> ADP + GDP (R00332, EC 2.7.4.8). Catalysed by guanylate kinase: gmk (IT774_00325).
4. GDP <=> GTP. ATP + GDP <=> ADP + GTP (R00330, EC 2.7.4.6). Catalysed by nucleoside-diphosphate kinase: ndk.

Pyrimidine ribonucleotide biosynthesis, UMP => UDP/UTP,CDP/CTP (module M00052, complete in this genome):
1. UMP <=> UDP. ATP + UMP <=> ADP + UDP (R00158, EC 2.7.4.22). Catalysed by uridylate kinase: pyrH (IT774_12730).
2. UDP <=> UTP. ATP + UDP <=> ADP + UTP (R00156, EC 2.7.4.6). Catalysed by nucleoside-diphosphate kinase: ndk.
3. UTP => CTP. ATP + UTP + Ammonia <=> ADP + Orthophosphate + CTP (R00571, EC 6.3.4.2). Catalysed by CTP synthase: IT774_13045. Alternatively: ATP + UTP + L-Glutamine + H2O <=> ADP + Orthophosphate + CTP + L-Glutamate (R00573, EC 6.3.4.2). Catalysed by CTP synthase: IT774_13045.
4. CTP <=> CDP. ATP + CDP <=> ADP + CTP (R00570, EC 2.7.4.6). Catalysed by nucleoside-diphosphate kinase: ndk.

Adenine ribonucleotide degradation, AMP => Urate (module M00958, complete in this genome):
1. AMP => IMP. Reaction R00181.
2. IMP => Inosine. IMP + H2O <=> Inosine + Orthophosphate (R01126, EC 3.1.3.5, 3.1.3.-). Catalysed by 5'/3'-nucleotidase: surE (IT774_14635); GMP/IMP 5'-nucleotidase: yrfG (IT774_16075).
3. From the substrate of step 1: AMP => Adenosine. AMP + H2O <=> Adenosine + Orthophosphate (R00183, EC 3.1.3.5). Catalysed by 5'/3'-nucleotidase: surE.
4. Adenosine => Inosine. Adenosine + H2O <=> Inosine + Ammonia (R01560, EC 3.5.4.4). Catalysed by purine-nucleoside/S-methyl-5'-thioadenosine phosphorylase / adenosine deaminase: pgeF (IT774_05410).
5. Inosine <=> Hypoxanthine. Inosine + Orthophosphate <=> Hypoxanthine + alpha-D-Ribose 1-phosphate (R01863, EC 2.4.2.1). Catalysed by purine-nucleoside/S-methyl-5'-thioadenosine phosphorylase / adenosine deaminase: pgeF.
6. Hypoxanthine => Xanthine. Hypoxanthine + NAD+ + H2O <=> Xanthine + NADH + H+ (R01768, EC 1.17.1.4). Catalysed by xanthine dehydrogenase YagR molybdenum-binding subunit: IT774_15790; xanthine dehydrogenase YagS FAD-binding subunit: IT774_15785; xanthine dehydrogenase small subunit: xdhA (IT774_10125); xanthine dehydrogenase large subunit: xdhB (IT774_10130); xanthine dehydrogenase YagT iron-sulfur-binding subunit: IT774_15780.
7. Xanthine => Urate. Xanthine + NAD+ + H2O <=> Urate + NADH + H+ (R02103, EC 1.17.1.4). Catalysed by xanthine dehydrogenase YagR molybdenum-binding subunit: IT774_15790; xanthine dehydrogenase YagS FAD-binding subunit: IT774_15785; xanthine dehydrogenase small subunit: xdhA; xanthine dehydrogenase large subunit: xdhB; xanthine dehydrogenase YagT iron-sulfur-binding subunit: IT774_15780.

Adenine ribonucleotide biosynthesis, IMP => ADP,ATP (module M00049, complete in this genome):
1. IMP => N6-(1,2-Dicarboxyethyl)-AMP. GTP + IMP + L-Aspartate <=> GDP + Orthophosphate + N6-(1,2-Dicarboxyethyl)-AMP (R01135, EC 6.3.4.4). Catalysed by adenylosuccinate synthase: IT774_14825.
2. N6-(1,2-Dicarboxyethyl)-AMP => AMP. N6-(1,2-Dicarboxyethyl)-AMP <=> Fumarate + AMP (R01083, EC 4.3.2.2). Catalysed by adenylosuccinate lyase: purB (IT774_06875).
3. AMP <=> ADP. ATP + AMP <=> 2 ADP (R00127, EC 2.7.4.3). Catalysed by adenylate kinase: adk (IT774_05510).
4. ADP <=> ATP. ATP + NDP <=> ADP + Nucleoside triphosphate (R00331, EC 2.7.4.6). Catalysed by nucleoside-diphosphate kinase: ndk.

Guanine ribonucleotide degradation, GMP => Urate (module M00959, complete in this genome):
1. GMP => Guanosine. GMP + H2O <=> Guanosine + Orthophosphate (R01227, EC 3.1.3.5, 3.1.3.-). Catalysed by 5'/3'-nucleotidase: surE; GMP/IMP 5'-nucleotidase: yrfG.
2. Guanosine <=> Guanine. Guanosine + Orthophosphate <=> Guanine + alpha-D-Ribose 1-phosphate (R02147, EC 2.4.2.1). Catalysed by purine-nucleoside/S-methyl-5'-thioadenosine phosphorylase / adenosine deaminase: pgeF.
3. Guanine => Xanthine. Guanine + H2O <=> Xanthine + Ammonia (R01676, EC 3.5.4.3). Catalysed by guanine deaminase: guaD (IT774_10150).
4. Xanthine => Urate. Reaction R02103 (IT774_15790, IT774_15785, xdhA, xdhB, IT774_15780), as in step 7 of module M00958.

Further reactions:
  Adenine <=> AMP. AMP + Diphosphate <=> Adenine + 5-Phospho-alpha-D-ribose 1-diphosphate (R00190, EC 2.4.2.7). Catalysed by adenine phosphoribosyltransferase: apt (IT774_05480).
  Adenine => Hypoxanthine. Adenine + H2O <=> Hypoxanthine + Ammonia (R01244, EC 3.5.4.2). Catalysed by adenine deaminase: IT774_10095.
  dGTP => Deoxyguanosine. dGTP + H2O <=> Deoxyguanosine + Triphosphate (R01856, EC 3.1.5.1). Catalysed by dGTPase: IT774_09250.
  dGMP => Deoxyguanosine. dGMP + H2O <=> Deoxyguanosine + Orthophosphate (R01968, EC 3.1.3.5, 3.1.3.89). Catalysed by 5'/3'-nucleotidase: surE; 5'-deoxynucleotidase: yfbR (IT774_09245).
  dGMP <=> dGDP. ATP + dGMP <=> ADP + dGDP (R02090, EC 2.7.4.8). Catalysed by guanylate kinase: gmk.
  Uracil => UMP. UMP + Diphosphate <=> Uracil + 5-Phospho-alpha-D-ribose 1-diphosphate (R00966, EC 2.4.2.9). Catalysed by uracil phosphoribosyltransferase: upp (IT774_03985).
  UMP => Uridine. UMP + H2O <=> Uridine + Orthophosphate (R00963, EC 3.1.3.5). Catalysed by 5'/3'-nucleotidase: surE.
  Uridine => UMP. ATP + Uridine <=> ADP + UMP (R00964, EC 2.7.1.48). Catalysed by uridine kinase: udk (IT774_02120).
  Uridine => UMP. GTP + Uridine <=> GDP + UMP (R00968, EC 2.7.1.48). Catalysed by uridine kinase: udk.
  CMP => Cytidine. CMP + H2O <=> Cytidine + Orthophosphate (R00511, EC 3.1.3.5). Catalysed by 5'/3'-nucleotidase: surE.
  Cytidine => CMP. ATP + Cytidine <=> ADP + CMP (R00513, EC 2.7.1.48). Catalysed by uridine kinase: udk.
  CMP <=> CDP. ATP + CMP <=> ADP + CDP (R00512, EC 2.7.4.25). Catalysed by CMP/dCMP kinase: cmk (IT774_07240).
  Cytidine => CMP. GTP + Cytidine <=> GDP + CMP (R00517, EC 2.7.1.48). Catalysed by uridine kinase: udk.
  Cytidine => Uridine. Cytidine + H2O <=> Uridine + Ammonia (R01878, EC 3.5.4.5). Catalysed by cytidine deaminase: IT774_08785.
  dUMP => dUDP. ATP + dUMP <=> ADP + dUDP (R02098, EC 2.7.4.9). Catalysed by dTMP kinase: IT774_09340.
  dUMP => Deoxyuridine. dUMP + H2O <=> Deoxyuridine + Orthophosphate (R02102, EC 3.1.3.5, 3.1.3.89). Catalysed by 5'/3'-nucleotidase: surE; 5'-deoxynucleotidase: yfbR.
  Deoxyuridine => dUMP. ATP + Deoxyuridine <=> ADP + dUMP (R02099, EC 2.7.1.21). Catalysed by thymidine kinase: IT774_04005.
  dCMP => Deoxycytidine. dCMP + H2O <=> Deoxycytidine + Orthophosphate (R01664, EC 3.1.3.5, 3.1.3.89). Catalysed by 5'/3'-nucleotidase: surE; 5'-deoxynucleotidase: yfbR.
  dCMP <=> dCDP. ATP + dCMP <=> ADP + dCDP (R01665, EC 2.7.4.25). Catalysed by CMP/dCMP kinase: cmk.
  Deoxycytidine => Deoxyuridine. Deoxycytidine + H2O <=> Deoxyuridine + Ammonia (R02485, EC 3.5.4.5). Catalysed by cytidine deaminase: IT774_08785.
  dCTP => dUTP. dCTP + H2O <=> dUTP + Ammonia (R02325, EC 3.5.4.13). Catalysed by dCTP deaminase: dcd (IT774_06020).
  dTMP => Thymidine. dTMP + H2O <=> Thymidine + Orthophosphate (R01569, EC 3.1.3.5, 3.1.3.89). Catalysed by 5'/3'-nucleotidase: surE; 5'-deoxynucleotidase: yfbR.
  Thymidine => dTMP. ATP + Thymidine <=> ADP + dTMP (R01567, EC 2.7.1.21). Catalysed by thymidine kinase: IT774_04005.
  dTTP => dTMP. dTTP + H2O <=> dTMP + Diphosphate (R11323, EC 3.6.1.9, 3.6.1.-). Catalysed by nucleoside triphosphate diphosphatase: mazG (IT774_13815); nucleoside triphosphate pyrophosphatase: maf (IT774_00760).
  Adenosine <=> Adenine. Adenosine + Orthophosphate <=> Adenine + alpha-D-Ribose 1-phosphate (R01561, EC 2.4.2.1). Catalysed by purine-nucleoside/S-methyl-5'-thioadenosine phosphorylase / adenosine deaminase: pgeF.
  Xanthosine 5'-phosphate => Xanthosine. Xanthosine 5'-phosphate + H2O <=> Xanthosine + Orthophosphate (R02719, EC 3.1.3.5). Catalysed by 5'/3'-nucleotidase: surE.
  ATP => AMP. ATP + H2O <=> AMP + Diphosphate (R00087, EC 3.6.1.9). Catalysed by nucleoside triphosphate diphosphatase: mazG.
  GTP => GMP. GTP + H2O <=> GMP + Diphosphate (R00426, EC 3.6.1.9). Catalysed by nucleoside triphosphate diphosphatase: mazG.
  UTP => UMP. UTP + H2O <=> UMP + Diphosphate (R00662, EC 3.6.1.9, 3.6.1.-). Catalysed by nucleoside triphosphate diphosphatase: mazG; nucleoside triphosphate pyrophosphatase: maf.
  CTP => CMP. CTP + H2O <=> CMP + Diphosphate (R00515, EC 3.6.1.9, 3.6.1.-). Catalysed by nucleoside triphosphate diphosphatase: mazG; nucleoside triphosphate pyrophosphatase: maf.
  XTP => Xanthosine 5'-phosphate. XTP + H2O <=> Xanthosine 5'-phosphate + Diphosphate (R02720, EC 3.6.1.66). Catalysed by XTP/dITP diphosphohydrolase: rdgB (IT774_13105).
  dIDP <=> dITP. ATP + dIDP <=> ADP + dITP (R03530, EC 2.7.4.6). Catalysed by nucleoside-diphosphate kinase: ndk.
  dITP => 2'-Deoxyinosine 5'-phosphate. dITP + H2O <=> 2'-Deoxyinosine 5'-phosphate + Diphosphate (R03531, EC 3.6.1.66). Catalysed by XTP/dITP diphosphohydrolase: rdgB.
  2'-Deoxyinosine 5'-phosphate => Deoxyinosine. 2'-Deoxyinosine 5'-phosphate + H2O <=> Deoxyinosine + Orthophosphate (R12958, EC 3.1.3.5, 3.1.3.89). Catalysed by 5'/3'-nucleotidase: surE; 5'-deoxynucleotidase: yfbR.
  XTP => XDP. XTP + H2O <=> XDP + Orthophosphate (R12589, EC 3.6.1.73). Catalysed by inosine/xanthosine triphosphatase: yjjX (IT774_16070).
  ITP => IDP. ITP + H2O <=> IDP + Orthophosphate (R00719, EC 3.6.1.73). Catalysed by inosine/xanthosine triphosphatase: yjjX.
  IDP <=> ITP. ATP + IDP <=> ADP + ITP (R00722, EC 2.7.4.6). Catalysed by nucleoside-diphosphate kinase: ndk.
  dAMP <=> dADP. ATP + dAMP <=> ADP + dADP (R01547, EC 2.7.4.3). Catalysed by adenylate kinase: adk.
  dAMP => Deoxyadenosine. dAMP + H2O <=> Deoxyadenosine + Orthophosphate (R02088, EC 3.1.3.5, 3.1.3.89). Catalysed by 5'/3'-nucleotidase: surE; 5'-deoxynucleotidase: yfbR.

Modules complete in this genome:
  Adenine ribonucleotide biosynthesis, IMP => ADP,ATP (M00049)
  Guanine ribonucleotide biosynthesis, IMP => GDP,GTP (M00050)
  Pyrimidine ribonucleotide biosynthesis, UMP => UDP/UTP,CDP/CTP (M00052)
  Deoxyribonucleotide biosynthesis, ADP/GDP/CDP/UDP => dATP/dGTP/dCTP/dUTP (M00053)
  Pyrimidine deoxyribonucleotide biosynthesis, UDP => dTTP (M00938)
  Guanine ribonucleotide degradation, GMP => Urate (M00959)
  Adenine ribonucleotide degradation, AMP => Urate (M00958)
